Dioxin degradation in Staphylococcus aureus (strain MRSA252)
Subsystem of Path2Models BMID000000141555, a genome-scale metabolic model of Staphylococcus aureus (strain MRSA252). It holds 2 reactions and 2 genes.
The model assigns no subsystems; reactions are grouped by the KEGG pathway of their KEGG reaction, so a group may be only a fragment of its pathway. Arrows are two-way because the pipeline did not curate directions.

1. acetaldehyde:NAD+ oxidoreductase (CoA-acetylating), EC 1.2.1.10
   H(+) + NADH(2-) + acetyl-CoA(4-) ⇌ CoA + acetaldehyde + NAD(+)  (intracellular)
   Genes: SAR0150
   KEGG R00228

2. R03966, EC 5.3.2.-, 5.3.2.6
   (3E)-2-oxohex-3-enedioate ⇌ (3E)-2-oxohex-3-enedioate  (intracellular)
   Genes: SAR1376
   KEGG R03966

Genes: SAR1376, SAR0150